AGORA2 Escherichia coli O10K5LH4 str ATCC 23506, a genome-scale metabolic model of Escherichia coli O10K5LH4 str ATCC 23506: subsystems with one or two reactions

1. (3S)-3-Hydroxyacyl-CoA:NAD+ oxidoreductase
   (Hydroxymethylphenyl)succinyl-CoA + NAD+ <-> Benzoylsuccinyl-CoA + H+ + NADH  (cytosol)
   Genes: ECK5_RS17610 or ECK5_RS16735
2. 4-Carboxymethyl-4-methylbut-2-en-1,4-olide methylmutase
   4-Methylmuconolactone <-> 3-Methylmuconolactone  (cytosol)
   Genes: WP_001295318.1
Subsystem: Toluene degradation

1. 3-Hydroxypropionyl-CoA hydro-lyase
   3-hydroxypropanoyl-CoA(4-) <-> H2O + acryloyl-CoA(4-)  (cytosol)
   Genes: (ECK5_RS17610 or ECK5_RS16735) or (WP_001069467.1 or ECK5_RS21440)
Subsystem: Carbon fixation pathways in prokaryotes

1. Acyl-CoA:1-O-alk-1-enyl-glycero-3-phosphocholine 2-O-acyltransferase
   Acyl coenzyme A + 1-Alkenylglycerophosphocholine <-> Choline plasmalogen + CoA + H+  (cytosol)
   Genes: WP_001213802.1
Subsystem: Ether lipid metabolism

1. biuret amidohydrolase
   Biuret + H2O <-> Allophanate + Ammonium  (cytosol)
   Genes: ECK5_RS14225 or WP_000114984.1
2. Biuret amidohydrolase
   Biuret + H2O + H+ <-> CO2 + Ammonium + Urea  (cytosol)
   Genes: ECK5_RS14225 or WP_000114984.1
Subsystem: Atrazine degradation

1. Benzamide diffusion extracellular to periplasm
   Benzamide [extracellular space] <-> Benzamide [periplasm]
Subsystem: Transport, extracellular

1. (3S)-citryl-CoA oxaloacetate-lyase (acetyl-CoA-forming)
   (3S)-Citryl-CoA <-> Acetyl-CoA + H+ + Oxaloacetate  (cytosol)
   Genes: ECK5_RS19325
Subsystem: C5-branched dibasic acid metabolism

1. Cytochrome c peroxidase, EC 1.11.1.5
   2 Ferrocytochrome C + Hydrogen peroxide + 2 H+ -> 2 Ferricytochrome c + 2 H2O  (cytosol)
   Genes: WP_000784827.1
2. Inorganic Diphosphatase, EC 3.6.1.1
   H2O + Diphosphate -> H+ + 2 phosphate  (cytosol)
   Genes: WP_000055072.1 or ECK5_RS13310
Subsystem: Oxidative phosphorylation

1. 3alpha,7alpha,24-trihydroxy-5beta-cholestanoyl-CoA oxidoreductase (NAD)
   25(S)-trihydroxycoprostanoyl-CoA + NAD+ <-> 3a,7a-Dihydroxy-5b-24-oxocholestanoyl-CoA + H+ + NADH  (cytosol)
   Genes: ECK5_RS16735 or ECK5_RS17610
2. 11-Deoxycorticosterone ketol-isomerase
   11-deoxycorticosterone <-> 20-Hydroxy-3-oxopregn-4-en-21-al  (cytosol)
   Genes: ECK5_RS06465 or WP_000724158.1
Subsystem: Steroid metabolism

1. isochorismatase, EC 3.3.2.1
   H2O + Isochorismate -> 2,3-Dihydro-2,3-dihydroxybenzoate + Pyruvate  (cytosol)
   Genes: ECK5_RS01050 or WP_000891621.1
2. 2,3-dihydro-2,3-dihydroxybenzoate dehydrogenase, EC 1.3.1.28
   2,3-Dihydro-2,3-dihydroxybenzoate + NAD+ <-> 2,3-Dihydroxybenzoate + H+ + NADH  (cytosol)
   Genes: ECK5_RS01045
Subsystem: Biosynthesis of siderophore group nonribosomal peptides

1. 2,3-Dimethylmalate pyruvate-lyase
   2,3-Dimethylmalate <-> Propionate + Pyruvate  (cytosol)
   Genes: WP_000639996.1
Subsystem: Nicotine degradation

1. (Gibberellin-9),2-oxoglutarate:oxygen oxidoreductase (3beta-hydroxylating)
   2-Oxoglutarate + Gibberellin A9 + O2 <-> CO2 + Gibberellin A4 + Succinate  (cytosol)
   Genes: WP_000004027.1
2. (Gibberellin-20),2-oxoglutarate:oxygen oxidoreductase (3beta-hydroxylating)
   2-Oxoglutarate + Gibberellin 20 + O2 -> CO2 + Gibberellin 1 + Succinate  (cytosol)
   Genes: WP_000004027.1
Subsystem: Diterpenoid biosynthesis

1. B-galactosidase (Lactulose)
   H2O + Lactulose -> D-Fructose + D-Galactose  (cytosol)
   Genes: 1246623.3.141_12.peg
Subsystem: Heparan sulfate degradation

1. glutamyl-tRNA reductase, EC 1.2.1.70
   L-Glutamyl-tRNA(Glu) + H+ + NADPH -> L-Glutamate 1-semialdehyde + NADP+ + tRNA (Glu)  (cytosol)
   Genes: WP_001702304.1 or ECK5_RS19770
2. Glutamyl-tRNA synthetase, EC 6.1.1.17
   ATP + L-glutamate + tRNA (Glu) -> AMP + L-Glutamyl-tRNA(Glu) + Diphosphate  (cytosol)
   Genes: ECK5_RS16940
Subsystem: tRNA Charging

1. Beta-Galactosidase, EC 3.2.1.23
   gibberellin A1(1-) + H2O -> GA2 + D-Galactose  (cytosol)
   Genes: ECK5_RS22480 or WP_000177906.1
Subsystem: Glycosphingolipid metabolism

1. Glutathione Peroxidase, EC 1.11.1.9
   5(S)-HPETE(1-) + 2 Reduced glutathione -> 5(S)-HETE + Oxidized glutathione + H2O  (cytosol)
   Genes: WP_001154168.1 or ECK5_RS10580
Subsystem: Arachidonic acid metabolism

1. Propanoyl Coenzyme A C-Acyltransferase cytosolic
   3a,7a-Dihydroxy-5b-24-oxocholestanoyl-CoA + CoA -> chenodeoxycholoyl coenzyme a + Propanoyl-CoA  (cytosol)
   Genes: ECK5_RS22490 or WP_001335915.1
2. Alcohol Dehydrogenase Bile Acid Biosynthesis
   NAD+ + 5beta-cholestane-3alpha,7alpha,26-triol <-> H+ + NADH + 3alpha,7alpha-dihydroxy-5beta-cholestan-26-al  (cytosol)
   Genes: WP_001058802.1 or ECK5_RS09970 or ECK5_RS08890 or WP_000741518.1 or ECK5_RS03785 or WP_000737348.1 or ECK5_RS15215
Subsystem: Bile acid synthesis

1. [Protein]-L-serine epimerase
   Protein serine <-> [Protein]-D-serine  (cytosol)
   Genes: WP_000201820.1 or ECK5_RS04375
2. ATP:protein-L-histidine N(pi)-phosphotransferase
   ATP + Protein histidine -> ADP + H+ + Protein N-pros-phosphohistidine  (cytosol)
   Genes: ECK5_RS16515 or WP_000095707.1 or ECK5_RS20075
Subsystem: Histone phosphorylation

1. cis-2-Methyl-5-isopropylhexa-2,5-dienal dehydrogenase
   cis-2-Methyl-5-isopropylhexa-2,5-dienal + H2O + NAD+ <-> cis-2-Methyl-5-isopropylhexa-2,5-dienoic acid + 2 H+ + NADH  (cytosol)
   Genes: ECK5_RS08385 or WP_000799956.1
2. trans-2-Methyl-5-isopropylhexa-2,5-dienal dehydrogenase
   H2O + NAD+ + trans-2-Methyl-5-isopropylhexa-2,5-dienal <-> 2 H+ + NADH + trans-2-Methyl-5-isopropylhexa-2,5-dienoic acid  (cytosol)
   Genes: WP_000799956.1 or ECK5_RS08385
Subsystem: Limonene and pinene degradation

1. Spore photoproduct lyase (EC 4.1.99.-)
   2-Methylnaphthalene + Fumarate -> Naphthyl-2-methyl-succinic acid  (cytosol)
   Genes: WP_001562126.1
2. Acetyl-CoA:acetoacetyl-CoA transferase, alpha subunit (EC 2.8.3.8), EC 2.8.3.-
   Naphthyl-2-methyl-succinic acid + Succinyl-CoA <-> Naphthyl-2-methyl-succinyl-CoA + Succinate  (cytosol)
   Genes: (ECK5_RS16135 or ECK5_RS10670) and (ECK5_RS10670 or ECK5_RS16140)
Subsystem: Naphthalene degradation

1. Ornithine racemase
   Ornithine <-> D-ornithinium(1+)  (cytosol)
   Genes: ECK5_RS16735 or ECK5_RS17610
Subsystem: D-Arginine and D-ornithine metabolism

1. (Z)-phenylacetaldehyde-oxime hydro-lyase
   (Z)-Phenylacetaldehyde oxime <-> Benzyl cyanide + H2O  (cytosol)
   Genes: ECK5_RS05075 or ECK5_RS19665
Subsystem: Cyanoamino acid metabolism

1. (R)-Pantetheine Amidohydrolase, EC 3.5.1.92
   H2O + pantetheine -> cysteaminium + (R)-Pantothenate  (cytosol)
   Genes: WP_000368506.1 or ECK5_RS10425
2. ATP:Pantothenate 4-Phosphotransferase, EC 2.7.1.33
   N-[(R)-pantothenoyl]-L-cysteinate + ATP <-> N-((R)-4-Phosphopantothenoyl)-L-cysteine + ADP + H+  (cytosol)
   Genes: ECK5_RS17545
Subsystem: CoA catabolism

1. RE1944, EC 2.3.1.65
   ATP + Lipoate <-> lipoyl-AMP(1-) + Diphosphate  (cytosol)
   Genes: ECK5_RS06995 or ECK5_RS06990
Subsystem: Lipoate metabolism

1. Sedoheptulose 1,7-bisphosphate 1-phosphohydrolase
   H2O + Sedoheptulose 1,7-bisphosphate -> phosphate + Sedoheptulose 7-phosphate  (cytosol)
   Genes: ECK5_RS05710
Subsystem: Carbon fixation in photosynthetic organisms

1. S-Adenosyl-L-methionine:unsaturated-phospholipid methyltransferase
   S-Adenosyl-L-methionine + Phospholipid olefinic fatty acid <-> S-Adenosyl-L-homocysteine + H+ + Phospholipid methylene fatty acid  (cytosol)
   Genes: ECK5_RS17665
Subsystem: Isoquinoline alkaloid biosynthesis

1. Se-Adenosylselenohomocysteine Hydrolase, EC 3.3.1.1
   H2O + Se-Adenosylselenohomocysteine -> Adenosine + Selenohomocysteine  (cytosol)
   Genes: WP_000891621.1
2. Selenophosphate Synthase, EC 2.7.9.3
   ATP + H2O + Selenide -> AMP + phosphate + Selenophosphate  (cytosol)
   Genes: ECK5_RS10325 or (WP_000371928.1 or WP_001301291.1)
Subsystem: Selenoamino acid metabolism